AGORA2 Staphylococcus aureus M0687: Urea cycle
Organism: Staphylococcus aureus M0687
6 reactions and 7 genes.

1. N-acetylglutamate synthase, EC 2.3.1.1
   Acetyl-CoA + L-glutamate -> N-acetyl-L-glutamate(2-) + CoA + H+  (cytosol)
   Genes: 1158692.3.2632_19_1.peg or 1158692.3.2632_19_1.peg
   MetaNetX MNXR30582

2. Acetylornithine deacetylase, reversible, EC 3.5.1.14, 3.5.1.16
   N(2)-acetyl-L-ornithine + H2O <-> Acetate + Ornithine  (cytosol)
   Genes: 1158692.3.2634.peg or 1158692.3.606_8.peg
   MetaNetX MNXR30607

3. ornithine carbamoyltransferase, EC 2.1.3.3
   Carbamoyl phosphate + Ornithine <-> L-citrulline + H+ + phosphate  (cytosol)
   Genes: 1158692.3.2384_21.peg or 1158692.3.879_21.peg
   MetaNetX MNXR51003

4. N-acetyl-g-glutamyl-phosphate reductase, EC 1.2.1.38
   2-acetamido-5-oxopentanoate + NADP+ + phosphate <-> N-acetyl-L-gamma-glutamyl phosphate(3-) + H+ + NADPH  (cytosol)
   Genes: 1158692.3.2631.peg
   MetaNetX MNXR571

5. Arginase, EC 3.5.3.1
   L-arginine + H2O -> Ornithine + Urea  (cytosol)
   Genes: U37_RS13815
   Rhea 20572; KEGG R00551; MetaNetX MNXR95945

6. Spermidine Synthase, EC 2.5.1.16
   S-Adenosylmethioninamine + Putrescine -> 5-Methylthioadenosine + H+ + Spermidine  (cytosol)
   KEGG R01920; MetaNetX MNXR95860